One subsystem of 2702.95 (emmamglass/bacterialvaginosis_interactions), a genome-scale metabolic model of Gardnerella vaginalis: 4 reactions and 4 genes.
The model file names no subsystems; reactions are grouped by the subsystem or pathway that their identifiers have in BiGG, VMH, KEGG or MetaCyc, so a group may be only a fragment of its pathway.
Gene identifiers with a prefix, such as badl:BADO_0427, appear to be sequence matches in KEGG and can belong to other species.

1. alpha-D-Glucose aldose-ketose-isomerase, EC 5.3.1.5
   ALPHA-D-GLUCOSE <-> D-Fructose  (cytosol)
   Genes: badl:BADO_0427

2. ATP:D-fructose 6-phosphotransferase, EC 2.7.1.1, 2.7.1.4
   ATP + D-Fructose <-> ADP + H+ + 6-O-phosphonato-beta-D-fructofuranose  (cytosol)
   Genes: btp:D805_0648

3. D-Fructose 1-phosphate D-glyceraldehyde-3-phosphate-lyase, EC 4.1.2.13
   D-fructose-1-phosphate <-> D-Glyceraldehyde + Glycerone-phosphate  (cytosol)
   Genes: bla:BLA_0119

4. D-Mannose 6-phosphate 1,6-phosphomutase, EC 5.4.2.8
   D-Mannose1-phosphate <-> D-mannose-6-phosphate  (cytosol)
   Genes: plap:EAO79_07795

Genes: badl:BADO_0427, bla:BLA_0119, btp:D805_0648, plap:EAO79_07795

Subsystem: Fructose and mannose metabolism